One subsystem of Bacillus cereus AH187 (F4810/72) (Tharos-ux/miscoto_tp), a genome-scale metabolic model of Bacillus cereus AH187: 73 reactions and 44 genes.

reaction | equation | compartment | EC | gene rule | PMID
N-acetylmuramoyl-L-alanine amidase | H2O + N-Acetyl-D-muramoyl-L-alanine → L-alanine + N-Acetyl-D-muramoate | cytosol | 3.5.1.28 | 6666666.58844.peg.3884 or 6666666.58844.peg.5483 or 6666666.58844.peg.3839 or 6666666.58844.peg.1246 or 6666666.58844.peg.5531 or 6666666.58844.peg.3480 | -
UDP-N-acetylmuramoyl-L-alanine synthetase | ATP + L-alanine + UDP-N-acetylmuramate → H+ + phosphate + ADP + UDP-N-acetylmuramoyl-L-alanine | cytosol | 6.3.2.8 | 6666666.58844.peg.4975 | -
UDP-N-acetylmuramoyl-L-alanyl-D-glutamate synthetase | ATP + D-Glutamate + UDP-N-acetylmuramoyl-L-alanine → H+ + phosphate + ADP + UDP-N-acetylmuramoyl-L-alanyl-D-glutamate | cytosol | 6.3.2.9 | 6666666.58844.peg.4130 | -
UDP-N-acetylmuramoyl-L-alanyl-D-glutamyl-meso-2,6-diaminopimelate synthetase | ATP + meso-2,6-Diaminoheptanedioate + UDP-N-acetylmuramoyl-L-alanyl-D-glutamate → H+ + phosphate + ADP + UDP-N-acetylmuramoyl-L-alanyl-D-gamma-glutamyl-meso-2,6-diaminopimelate | cytosol | 6.3.2.13 | 6666666.58844.peg.2828 or 6666666.58844.peg.4132 or 6666666.58844.peg.2829 | -
UDP-N-acetylmuramoyl-L-alanyl-D-glutamyl-meso-2,6-diaminopimeloyl-D-alanyl-D-alanine synthetase | ATP + D-Alanyl-D-alanine + UDP-N-acetylmuramoyl-L-alanyl-D-gamma-glutamyl-meso-2,6-diaminopimelate → H+ + phosphate + ADP + UDP-N-acetylmuramoyl-L-alanyl-D-glutamyl-meso-2,6-diaminopimeloyl-D-alanyl-D-alanine | cytosol | 6.3.2.15 | 6666666.58844.peg.562 or 6666666.58844.peg.2507 | -
phospho-N-acetylmuramoyl-pentapeptide-transferase (meso-2,6-diaminopimelate) | Undecaprenyl phosphate + UDP-N-acetylmuramoyl-L-alanyl-D-glutamyl-meso-2,6-diaminopimeloyl-D-alanyl-D-alanine → UMP + Undecaprenyl-diphospho-N-acetylmuramoyl-L-alanyl-D-glutamyl-meso-2,6-diaminopimeloyl-D-alanyl-D-alanine | cytosol | 2.7.8.13 | 6666666.58844.peg.4131 | -
UDP-N-acetylglucosamine-N-acetylmuramyl-(pentapeptide)pyrophosphoryl-undecaprenol N-acetylglucosamine transferase | UDP-N-acetyl-alpha-D-glucosamine(2-) + Undecaprenyl-diphospho-N-acetylmuramoyl-L-alanyl-D-glutamyl-meso-2,6-diaminopimeloyl-D-alanyl-D-alanine → H+ + UDP + Undecaprenyl-diphospho-N-acetylmuramoyl-(N-acetylglucosamine)-L-ala-D-glu-meso-2,6-diaminopimeloyl-D-ala-D-ala | cytosol | 2.4.1.227 | 6666666.58844.peg.4128 or 6666666.58844.peg.4544 | -
glutamine synthetase (uaagmda) | Ammonium + ATP + Undecaprenyl-diphospho-N-acetylmuramoyl-(N-acetylglucosamine)-L-ala-D-glu-meso-2,6-diaminopimeloyl-D-ala-D-ala → H+ + phosphate + ADP + Undecaprenyl-diphospho-N-acetylmuramoyl-(N-acetylglucosamine)-L-alanyl-D-glutaminyl-meso-2,6-diaminopimeloyl-D-alanyl-D-alanine | cytosol | 6.3.1.2 | 6666666.58844.peg.3922 | -
Peptidoglycan subunit synthesis | H+ + Undecaprenyl-diphospho-N-acetylmuramoyl-(N-acetylglucosamine)-L-ala-D-glu-meso-2,6-diaminopimeloyl-D-ala-D-ala + Peptidoglycan polymer (n-1 subunits) → CO2 + Undecaprenyl diphosphate + Peptidoglycan polymer (n subunits) | cytosol | - | 6666666.58844.peg.1425 or 6666666.58844.peg.137 or 6666666.58844.peg.5678 or 6666666.58844.peg.1809 or 6666666.58844.peg.1905 or 6666666.58844.peg.2629 | -
undecaprenyl-diphosphatase | H2O + Undecaprenyl diphosphate → H+ + phosphate + Undecaprenyl phosphate | cytosol | 3.6.1.27 | 6666666.58844.peg.1037 or 6666666.58844.peg.1738 or 6666666.58844.peg.2949 | -
UDP-N-acetylglucosamine:undecaprenylphosphate N-acetylglucosamine -1-phosphate transferase | UDP-N-acetyl-alpha-D-glucosamine(2-) + Undecaprenyl phosphate → UMP + Undecaprenyl diphospho N-acetyl-glucosamine | cytosol | 2.7.8.33 | 6666666.58844.peg.5491 | -
Minor teichoic acid synthesis (n=30) | H2O + 30 UDPglucose + 30 UDP-N-acetyl-D-galactosamine(2-) ⇌ 30 UMP + 30 UDP + minor teichoic acid (acetylgalactosamine glucose phosphate, n=30) | cytosol | - | - | -
phospho-N-acetylmuramoyl-pentapeptide-transferase (gamma-glutamate) | Undecaprenyl phosphate + UDP-N-acetylmuramoyl-L-alanyl-gamma-D-glutamyl-L-lysyl-D-alanyl-D-alanine → UMP + Undecaprenyl-diphospho-N-acetylmuramoyl-L-alanyl-gamma-D-glutamyl-L-lysyl-D-alanyl-D-alanine | cytosol | 2.7.8.13 | 6666666.58844.peg.4131 | -
UDP-N-acetylglucosamine-N-acetylmuramyl-(pentapeptide)pyrophosphoryl-undecaprenol N-acetylglucosamine transferase | UDP-N-acetyl-alpha-D-glucosamine(2-) + Undecaprenyl-diphospho-N-acetylmuramoyl-L-alanyl-gamma-D-glutamyl-L-lysyl-D-alanyl-D-alanine → H+ + UDP + Undecaprenyl-diphospho-N-acetylmuramoyl-(N-acetylglucosamine)-L-alanyl-gamma-D-glutamyl-L-lysyl-D-alanyl-D-alanine | cytosol | 2.4.1.227 | 6666666.58844.peg.4128 or 6666666.58844.peg.4544 | -
glutamine synthetase (uaaGgla) | Ammonium + ATP + Undecaprenyl-diphospho-N-acetylmuramoyl-(N-acetylglucosamine)-L-alanyl-gamma-D-glutamyl-L-lysyl-D-alanyl-D-alanine → H+ + phosphate + ADP + Undecaprenyl-diphospho-N-acetylmuramoyl-(N-acetylglucosamine)-L-alanyl-D-isoglutaminyl-L-lysyl-D-alanyl-D-alanine | cytosol | 6.3.1.2 | 6666666.58844.peg.3922 | -
Teichoic acid D-alanine substituted export | Prenol-45n teichoic acid-alanine substituted + Peptidoglycan polymer (n-1 subunits) ⇌ Undecaprenyl phosphate + glycerol teichoic acid (n=45), linked, D-ala substituted | cytosol | - | - | -
Teichoic acid glucose substituted export | Peptidoglycan polymer (n-1 subunits) + Prenol-45n teichoic acid-glucose substituted ⇌ Undecaprenyl phosphate + glycerol teichoic acid (n=45), linked, glucose substituted | cytosol | - | - | -
Teichoic acid unsubstituted export | Prenol-45n teichoic acid + Peptidoglycan polymer (n-1 subunits) ⇌ Undecaprenyl phosphate + glycerol teichoic acid (n=45), linked, unsubstituted | cytosol | - | - | -
CDP-glycerol polyglycerophosphate glycerophosphotransferase | N-Acetyl-beta-D-mannosaminyl-1,4-N-acetyl-D- glucosaminyldiphosphoundecaprenol + 45 CDPglycerol ⇌ 45 H+ + Prenol-45n teichoic acid + 45 CMP | cytosol | - | - | -
D-alanine-polyphosphoribitol ligase | 45 ATP + 45 D-alanine + Prenol-45n teichoic acid → 45 H2O + 45 AMP + 45 Diphosphate + Prenol-45n teichoic acid-alanine substituted | cytosol | - | 6666666.58844.peg.1723 and 6666666.58844.peg.1725 and 6666666.58844.peg.1726 and 6666666.58844.peg.1724 | -
Polyglycerol-phosphate alpha-glucosyltransferase | 45 UDPglucose + Prenol-45n teichoic acid ⇌ 45 H+ + 45 UDP + Prenol-45n teichoic acid-glucose substituted | cytosol | - | 6666666.58844.peg.5725 | -
glucosamine-1-phosphate N-acetyltransferase | Acetyl-CoA + D-Glucosamine 1-phosphate → H+ + CoA + N-Acetyl-D-glucosamine 1-phosphate | cytosol | 2.3.1.157 | 6666666.58844.peg.375 | -
glutamine synthetase (uaaAgld) | Ammonium + ATP + Undecaprenyl-diphospho-N-acetylmuramoyl-(N-acetylglucosamine)-L-alanyl-D-glutamyl-L-lysyl-D-alanyl-D-alanine → H+ + phosphate + ADP + Undecaprenyl-diphospho-N-acetylmuramoyl-(N-acetylglucosamine)-L-alanyl-D-glutaminyl-L-lysyl-D-alanyl-D-alanine | cytosol | 6.3.1.2 | 6666666.58844.peg.3922 | -
Hexadecanoyl(palmitoyl)-glycerol-3-phosphate O-acyltransferase | fa6coa,Iso-C16:0 CoA Isohexadecanoyl-CoA + Glycerol 3-phosphate ⇌ CoA + 1-hexadecanoyl-sn-glycerol 3-phosphate | cytosol | - | 6666666.58844.peg.3800 and (6666666.58844.peg.4068 or 6666666.58844.peg.4067) | -
isoheptadecanoyl-UDP-glucosyltransferase (monoglucosyl) | UDPglucose + 1,2-Diisoheptadecanoyl-sn-glycerol ⇌ H+ + UDP + Monoglucosyl-1,2 diisoheptadecanoylglycerol | cytosol | - | 6666666.58844.peg.811 | -
isoheptadecanoyl-UDP-glucosyltransferase (diglucosyl) | UDPglucose + Monoglucosyl-1,2 diisoheptadecanoylglycerol ⇌ H+ + UDP + Diglucosyl-1,2 diisoheptadecanoylglycerol | cytosol | - | 6666666.58844.peg.811 | -
isoheptadecanoyl-lipoteichoic acid synthesis (n=24), linked, unsubstituted | 24 CDPglycerol + Diglucosyl-1,2 diisoheptadecanoylglycerol ⇌ 24 H+ + 24 CMP + Isoheptadecanoyllipoteichoic acid (n=24), linked, unsubstituted | cytosol | 2.7.8.12 | - | -
Isoheptadecanoyl-lipoteichoic acid synthesis n=24 linked glucose substituted | 24 UDPglucose + Isoheptadecanoyllipoteichoic acid (n=24), linked, unsubstituted ⇌ 24 H+ + 24 UDP + Isoheptadecanoyllipoteichoic acid (n=24), linked, glucose substituted | cytosol | - | 6666666.58844.peg.5725 | -
Isoheptadecanoyl-lipoteichoic acid synthesis n=24 unlinked D-alanine substituted | 24 ATP + 24 D-alanine + Isoheptadecanoyllipoteichoic acid (n=24), linked, unsubstituted → 24 H2O + 24 AMP + 24 Diphosphate + Isoheptadecanoyllipoteichoic acid (n=24), linked, D-alanine substituted | cytosol | - | 6666666.58844.peg.1723 | -
isoheptadecanoyl-lipoteichoic acid synthesis (n=24), linked, N-acetylglucosamine substituted | 24 UDP-N-acetyl-alpha-D-glucosamine(2-) + Isoheptadecanoyllipoteichoic acid (n=24), linked, unsubstituted ⇌ 24 H+ + 24 UDP + Isoheptadecanoyllipoteichoic acid (n=24), linked, N-acetyl-D-glucosamine | cytosol | 2.7.8.- | 6666666.58844.peg.5491 | -
isopentadecanoyl-UDP-glucosyltransferase (monoglucosyl) | UDPglucose + 1,2-Diisopentadecanoyl-sn-glycerol ⇌ H+ + UDP + Monoglucosyl-1,2 diisopentadecanoylglycerol | cytosol | - | 6666666.58844.peg.811 | -
isopentadecanoyl-UDP-glucosyltransferase (diglucosyl) | UDPglucose + Monoglucosyl-1,2 diisopentadecanoylglycerol ⇌ H+ + UDP + Diglucosyl-1,2 diisopentadecanoylglycerol | cytosol | - | 6666666.58844.peg.811 | -
isotetradecanoyl-UDP-glucosyltransferase (monoglucosyl) | UDPglucose + 1,2-Diisotetradecanoyl-sn-glycerol ⇌ H+ + UDP + Monoglucosyl-1,2 diisotetradecanoylglycerol | cytosol | - | 6666666.58844.peg.811 | -
isotetradecanoyl-UDP-glucosyltransferase (diglucosyl) | UDPglucose + Monoglucosyl-1,2 diisotetradecanoylglycerol ⇌ H+ + UDP + Diglucosyl-1,2 diisotetradecanoylglycerol | cytosol | - | 6666666.58844.peg.811 | -
isohexadecanoyl-UDP-glucosyltransferase (monoglucosyl) | UDPglucose + 1,2-Diisohexadecanoyl-sn-glycerol ⇌ H+ + UDP + Monoglucosyl-1,2 diisohexadecanoylglycerol | cytosol | - | 6666666.58844.peg.811 | -
isohexadecanoyl-UDP-glucosyltransferase (diglucosyl) | UDPglucose + Monoglucosyl-1,2 diisohexadecanoylglycerol ⇌ H+ + UDP + Diglucosyl-1,2 diisohexadecanoylglycerol | cytosol | - | 6666666.58844.peg.811 | -
Myristoyl-UDP-glucosyltransferase monoglucosyl | UDPglucose + 1,2-Diacyl-sn-glycerol (ditetradecanoyl, n-C14:0) ⇌ H+ + UDP + Monoglucosyl-1,2 dimyristoylglycerol | cytosol | - | 6666666.58844.peg.811 | -
Myristoyl-UDP-glucosyltransferase diglucosyl | UDPglucose + Monoglucosyl-1,2 dimyristoylglycerol ⇌ H+ + UDP + Diglucosyl-1,2 dimyristoylglycerol | cytosol | - | 6666666.58844.peg.811 | -
phosphoglucosamine mutase | D-Glucosamine 1-phosphate ⇌ D-Glucosamine 6-phosphate | cytosol | 5.4.2.10 | 6666666.58844.peg.487 | -
Palmitoyl-UDP-glucosyltransferase monoglucosyl | UDPglucose + 1,2-Diacyl-sn-glycerol (dihexadecanoyl, n-C16:0) ⇌ H+ + UDP + Monoglucosyl-1,2 dipalmitoylglycerol | cytosol | - | 6666666.58844.peg.811 | -
Palmitoyl-UDP-glucosyltransferase diglucosyl | UDPglucose + Monoglucosyl-1,2 dipalmitoylglycerol ⇌ H+ + UDP + Diglucosyl-1,2 dipalmitoylglycerol | cytosol | - | 6666666.58844.peg.811 | -
Stearoyl-glycerol-3-phosphate O-acyltransferase | Stearoyl-CoA (n-C18:0CoA) + Glycerol 3-phosphate → CoA + 1-octadecanoyl-sn-glycerol 3-phosphate | cytosol | - | 6666666.58844.peg.3800 and (6666666.58844.peg.4068 or 6666666.58844.peg.4067) | -
Stearoyl-UDP-glucosyltransferase monoglucosyl | 1,2-Diacyl-sn-glycerol (dioctadecanoyl, n-C18:0) + UDPglucose → H+ + UDP + Monoglucosyl-1,2 distearoylglycerol | cytosol | - | 6666666.58844.peg.811 | -
Stearoyl-UDP-glucosyltransferase diglucosyl | UDPglucose + Monoglucosyl-1,2 distearoylglycerol → H+ + UDP + Diglucosyl-1,2 distearoylglycerol | cytosol | - | 6666666.58844.peg.811 | -
stearoyl-lipoteichoic acid synthesis (n=24), linked, unsubstituted | 24 CDPglycerol + Diglucosyl-1,2 distearoylglycerol ⇌ 24 H+ + 24 CMP + Stearoyllipoteichoic acid (n=24), linked, unsubstituted | cytosol | 2.7.8.12 | - | -
Stearoyl-lipoteichoic acsd synthesis n=24 linked glucose substituted | 24 UDPglucose + Stearoyllipoteichoic acid (n=24), linked, unsubstituted ⇌ 24 H+ + 24 UDP + Stearoyllipoteichoic acid (n=24), linked, glucose substituted | cytosol | - | 6666666.58844.peg.5725 | -
Stearoyl-lipoteichoic acid synthesis n=24 unlinked D-alanine substituted | 24 ATP + 24 D-alanine + Stearoyllipoteichoic acid (n=24), linked, unsubstituted → 24 H2O + 24 AMP + 24 Diphosphate + Stearoyllipoteichoic acid (n=24), linked, D-alanine substituted | cytosol | - | 6666666.58844.peg.1723 | -
stearoyl-lipoteichoic acid synthesis (n=24), linked, N-acetylglucosamine substituted | 24 UDP-N-acetyl-alpha-D-glucosamine(2-) + Stearoyllipoteichoic acid (n=24), linked, unsubstituted ⇌ 24 H+ + 24 UDP + Stearoyllipoteichoic acid (n=24), linked, N-acetyl-D-glucosamine | cytosol | 2.7.8.- | 6666666.58844.peg.5491 | -
Tetradecanoyl-CoA(myristoyl)-glycerol-3-phosphate O-acyltransferase | Tetradecanoyl-CoA (n-C14:0CoA) + Glycerol 3-phosphate ⇌ CoA + 1-tetradecanoyl-sn-glycerol 3-phosphate | cytosol | - | 6666666.58844.peg.3800 and (6666666.58844.peg.4068 or 6666666.58844.peg.4067) | -
anteisoheptadecanoyl-lipoteichoic acid synthesis (n=24), linked, unsubstituted | Diglucosyl-1,2 dianteisoheptadecanoylglycerol + 24 CDPglycerol ⇌ 24 H+ + 24 CMP + Anteisoheptadecanoyllipoteichoic acid (n=24), linked, unsubstituted | cytosol | 2.7.8.12 | - | -
Anteisoheptadecanoyl-lipoteichoic acid synthesis n=24 linked glucose substituted | 24 UDPglucose + Anteisoheptadecanoyllipoteichoic acid (n=24), linked, unsubstituted ⇌ 24 H+ + 24 UDP + Anteisoheptadecanoyllipoteichoic acid (n=24), linked, glucose substituted | cytosol | - | 6666666.58844.peg.5725 | -
Anteisoheptadecanoyl-lipoteichoic acid synthesis n=24 unlinked D-alanine substituted | 24 ATP + 24 D-alanine + Anteisoheptadecanoyllipoteichoic acid (n=24), linked, unsubstituted → 24 H2O + 24 AMP + 24 Diphosphate + Anteisoheptadecanoyllipoteichoic acid (n=24), linked, D-alanine substituted | cytosol | - | 6666666.58844.peg.1723 | -
anteisoheptadecanoyl-lipoteichoic acid synthesis (n=24), linked, N-acetylglucosamine substituted | 24 UDP-N-acetyl-alpha-D-glucosamine(2-) + Anteisoheptadecanoyllipoteichoic acid (n=24), linked, unsubstituted ⇌ 24 H+ + 24 UDP + Anteisoheptadecanoyllipoteichoic acid (n=24), linked, N-acetyl-D-glucosamine | cytosol | 2.7.8.- | 6666666.58844.peg.5491 | -
Myristoyl-lipoteichoic acid synthesis n=24 linked glucose substituted | 24 UDPglucose + Myristoyllipoteichoic acid (n=24), linked, unsubstituted ⇌ 24 H+ + 24 UDP + Myristoyllipoteichoic acid (n=24), linked, glucose substituted | cytosol | - | 6666666.58844.peg.5725 | -
Palmitoyl-lipoteichoic acid synthesis n=24 linked glucose substituted | 24 UDPglucose + Palmitoyllipoteichoic acid (n=24), linked, unsubstituted ⇌ 24 H+ + 24 UDP + Palmitoyllipoteichoic acid (n=24), linked, glucose substituted | cytosol | - | 6666666.58844.peg.5725 | -
Anteisopentadecanoyl-lipoteichoic acid synthesis n=24 linked glucose substituted | 24 UDPglucose + Anteisopentadecanoyllipoteichoic acid (n=24), linked, unsubstituted ⇌ 24 H+ + 24 UDP + Anteisopentadecanoyllipoteichoic acid (n=24), linked, glucose substituted | cytosol | - | 6666666.58844.peg.5725 | -
Isotetradecanoyl-lipoteichoic acid synthesis n=24 linked glucose substituted | 24 UDPglucose + Isotetradecanoyllipoteichoic acid (n=24), linked, unsubstituted ⇌ 24 H+ + 24 UDP + Isotetradecanoyllipoteichoic acid (n=24), linked, glucose substituted | cytosol | - | 6666666.58844.peg.5725 | -
Isopentadecanoyl-lipoteichoic acid synthesis n=24 linked glucose substituted | 24 UDPglucose + Isopentadecanoyllipoteichoic acid (n=24), linked, unsubstituted ⇌ 24 H+ + 24 UDP + Isopentadecanoyllipoteichoic acid (n=24), linked, glucose substituted | cytosol | - | 6666666.58844.peg.5725 | -
Isohexadecanoyl-lipoteichoic acid synthesis n=24 linked glucose substituted | 24 UDPglucose + Isohexadecanoyllipoteichoic acid (n=24), linked, unsubstituted ⇌ 24 H+ + 24 UDP + Isohexadecanoyllipoteichoic acid (n=24), linked, glucose substituted | cytosol | - | 6666666.58844.peg.5725 | -
Myristoyl-lipoteichoic acid synthesis n=24 unlinked D-alanine substituted | 24 ATP + 24 D-alanine + Myristoyllipoteichoic acid (n=24), linked, unsubstituted → 24 H2O + 24 AMP + 24 Diphosphate + Myristoyllipoteichoic acid (n=24), linked, D-alanine substituted | cytosol | - | 6666666.58844.peg.1723 | -
Palmitoyl-lipoteichoic acid synthesis n=24 unlinked D-alanine substituted | 24 ATP + 24 D-alanine + Palmitoyllipoteichoic acid (n=24), linked, unsubstituted → 24 H2O + 24 AMP + 24 Diphosphate + Palmitoyllipoteichoic acid (n=24), linked, D-alanine substituted | cytosol | - | 6666666.58844.peg.1723 | -
Anteisopentadecanoyl-lipoteichoic acid synthesis n=24 unlinked D-alanine substituted | 24 ATP + 24 D-alanine + Anteisopentadecanoyllipoteichoic acid (n=24), linked, unsubstituted → 24 H2O + 24 AMP + 24 Diphosphate + Anteisopentadecanoyllipoteichoic acid (n=24), linked, D-alanine substituted | cytosol | - | 6666666.58844.peg.1723 | -
Isotetradecanoyl-lipoteichoic acid synthesis n=24 unlinked D-alanine substituted | 24 ATP + 24 D-alanine + Isotetradecanoyllipoteichoic acid (n=24), linked, unsubstituted → 24 H2O + 24 AMP + 24 Diphosphate + Isotetradecanoyllipoteichoic acid (n=24), linked, D-alanine substituted | cytosol | - | 6666666.58844.peg.1723 | -
Isopentadecanoyl-lipoteichoic acid synthesis n=24 unlinked D-alanine substituted | 24 ATP + 24 D-alanine + Isopentadecanoyllipoteichoic acid (n=24), linked, unsubstituted → 24 H2O + 24 AMP + 24 Diphosphate + Isopentadecanoyllipoteichoic acid (n=24), linked, D-alanine substituted | cytosol | - | 6666666.58844.peg.1723 | -
Isohexadecanoyl-lipoteichoic acid synthesis n=24 unlinked D-alanine substituted | 24 ATP + 24 D-alanine + Isohexadecanoyllipoteichoic acid (n=24), linked, unsubstituted → 24 H2O + 24 AMP + 24 Diphosphate + Isohexadecanoyllipoteichoic acid (n=24), linked, D-alanine substituted | cytosol | - | 6666666.58844.peg.1723 | -
myristoyl-lipoteichoic acid synthesis (n=24), linked, N-acetylglucosamine substituted | 24 UDP-N-acetyl-alpha-D-glucosamine(2-) + Myristoyllipoteichoic acid (n=24), linked, unsubstituted ⇌ 24 H+ + 24 UDP + Myristoyllipoteichoic acid (n=24), linked, N-acetyl-D-glucosamine | cytosol | 2.7.8.- | 6666666.58844.peg.5491 | -
palmitoyl-lipoteichoic acid synthesis (n=24), linked, N-acetylglucosamine substituted | 24 UDP-N-acetyl-alpha-D-glucosamine(2-) + Palmitoyllipoteichoic acid (n=24), linked, unsubstituted ⇌ 24 H+ + 24 UDP + Palmitoyllipoteichoic acid (n=24), linked, N-acetyl-D-glucosamine | cytosol | 2.7.8.- | 6666666.58844.peg.5491 | -
anteisopentadecanoyl-lipoteichoic acid synthesis (n=24), linked, N-acetylglucosamine substituted | 24 UDP-N-acetyl-alpha-D-glucosamine(2-) + Anteisopentadecanoyllipoteichoic acid (n=24), linked, unsubstituted ⇌ 24 H+ + 24 UDP + Anteisopentadecanoyllipoteichoic acid (n=24), linked, N-acetyl-D-glucosamine | cytosol | 2.7.8.- | 6666666.58844.peg.5491 | -
isotetradecanoyl-lipoteichoic acid synthesis (n=24), linked, N-acetylglucosamine substituted | 24 UDP-N-acetyl-alpha-D-glucosamine(2-) + Isotetradecanoyllipoteichoic acid (n=24), linked, unsubstituted ⇌ 24 H+ + 24 UDP + Isotetradecanoyllipoteichoic acid (n=24), linked, N-acetyl-D-glucosamine | cytosol | 2.7.8.- | 6666666.58844.peg.5491 | -
isopentadecanoyl-lipoteichoic acid synthesis (n=24), linked, N-acetylglucosamine substituted | 24 UDP-N-acetyl-alpha-D-glucosamine(2-) + Isopentadecanoyllipoteichoic acid (n=24), linked, unsubstituted ⇌ 24 H+ + 24 UDP + Isopentadecanoyllipoteichoic acid (n=24), linked, N-acetyl-D-glucosamine | cytosol | 2.7.8.- | 6666666.58844.peg.5491 | -
isohexadecanoyl-lipoteichoic acid synthesis (n=24), linked, N-acetylglucosamine substituted | 24 UDP-N-acetyl-alpha-D-glucosamine(2-) + Isohexadecanoyllipoteichoic acid (n=24), linked, unsubstituted ⇌ 24 H+ + 24 UDP + Isohexadecanoyllipoteichoic acid (n=24), linked, N-acetyl-D-glucosamine | cytosol | 2.7.8.- | 6666666.58844.peg.5491 | -
UDP-N-acetylenolpyruvoylglucosamine reductase | H+ + NADPH + UDP-N-acetyl-3-O-(1-carboxyvinyl)-D-glucosamine → NADP+ + UDP-N-acetylmuramate | cytosol | 1.1.1.158 | 6666666.58844.peg.4127 or 6666666.58844.peg.5356 or 6666666.58844.peg.1993 | -
URFGTT | S-Adenosyl-L-methionine + 2-Octaprenyl-6-methoxy-1,4-benzoquinone → H+ + S-Adenosyl-L-homocysteine + 2-Octaprenyl-3-methyl-6-methoxy-1,4-benzoquinone | cytosol | 2.1.1.- | 6666666.58844.peg.974 or 6666666.58844.peg.2380 or 6666666.58844.peg.3561 | -

Subsystem: Cell wall biosynthesis